Pathway: Valine, leucine and isoleucine degradation - Sulfitobacter sp. TCYB15
KEGG pathway suly00280
Organism: Sulfitobacter sp. TCYB15 (Prokaryotes > Bacteria > Alphaproteobacteria > Sulfitobacter)
Projected from a reference pathway through KEGG orthologs, so not all of it need apply to this organism.
Only part of this genome's gene assignments is listed here.
Class: Metabolism > Amino acid metabolism

Propanoyl-CoA metabolism, propanoyl-CoA => succinyl-CoA (module M00741, partly present):
Step 1: Propanoyl-CoA => (S)-Methylmalonyl-CoA. ATP + Propanoyl-CoA + HCO3- <=> ADP + Orthophosphate + (S)-Methylmalonyl-CoA (R01859, EC 6.4.1.3). Catalysed by propionyl-CoA carboxylase beta subunit: ABM428_06480.
Step 2: (S)-Methylmalonyl-CoA <=> (R)-Methylmalonyl-CoA. (R)-Methylmalonyl-CoA <=> (S)-Methylmalonyl-CoA (R02765, EC 5.1.99.1). Catalysed by methylmalonyl-CoA/ethylmalonyl-CoA epimerase: mce (ABM428_03335).
Step 3: (R)-Methylmalonyl-CoA <=> Succinyl-CoA (R00833, EC 5.4.99.2). Catalysed by methylmalonyl-CoA mutase: scpA (ABM428_06520).

Further reactions:
- Enzyme N6-(dihydrolipoyl)lysine => Enzyme N6-(lipoyl)lysine. Enzyme N6-(dihydrolipoyl)lysine + NAD+ <=> Enzyme N6-(lipoyl)lysine + NADH + H+ (R07618, EC 1.8.1.4). Catalysed by dihydrolipoyl dehydrogenase: lpdA (ABM428_03895), lpdA (ABM428_07965).
- 2-Methylacetoacetyl-CoA => Propanoyl-CoA + Acetyl-CoA. Propanoyl-CoA + Acetyl-CoA <=> CoA + 2-Methylacetoacetyl-CoA (R00927, EC 2.3.1.16). Catalysed by acetyl-CoA acyltransferase: ABM428_16645.
- Acetyl-CoA <=> Acetoacetyl-CoA. 2 Acetyl-CoA <=> CoA + Acetoacetyl-CoA (R00238, EC 2.3.1.16, 2.3.1.9). Catalysed by acetyl-CoA C-acetyltransferase: ABM428_12990, ABM428_14860; acetyl-CoA acyltransferase: ABM428_16645.
- (S)-3-Hydroxyisobutyrate <=> (S)-Methylmalonate semialdehyde. (S)-3-Hydroxyisobutyrate + NAD+ <=> (S)-Methylmalonate semialdehyde + NADH + H+ (R05066, EC 1.1.1.31). Catalysed by 3-hydroxyisobutyrate dehydrogenase: mmsB (ABM428_07980).
- (S)-Methylmalonate semialdehyde => Methylmalonate. (S)-Methylmalonate semialdehyde + NAD+ + H2O <=> Methylmalonate + NADH + H+ (R03869, EC 1.2.1.3). Catalysed by aldehyde dehydrogenase (NAD+): ABM428_15890.
- 2-Methyl-3-oxopropanoate => Propanoyl-CoA. 2-Methyl-3-oxopropanoate + CoA + NAD+ <=> Propanoyl-CoA + CO2 + NADH + H+ (R00922, EC 1.2.1.27). Catalysed by malonate-semialdehyde dehydrogenase (acetylating) / methylmalonate-semialdehyde dehydrogenase: ABM428_07995.
- L-3-Aminoisobutanoate <=> (S)-Methylmalonate semialdehyde. L-3-Aminoisobutanoate + 2-Oxoglutarate <=> (S)-Methylmalonate semialdehyde + L-Glutamate (R04188, EC 2.6.1.22). Catalysed by 4-aminobutyrate aminotransferase / (S)-3-amino-2-methylpropionate transaminase / 5-aminovalerate transaminase: gabT (ABM428_01505).
